Glutathione metabolism in Lactobacillus johnsonii
Subsystem of Lactobacillus johnsonii strain An197 (Tjmoutinho/Lactobacillus), a genome-scale metabolic model of Lactobacillus johnsonii. It holds 3 reactions and 3 genes.
The model file names no subsystems; reactions are grouped by the subsystem or pathway that their identifiers have in BiGG, VMH, KEGG or MetaCyc, so a group may be only a fragment of its pathway.

- H2O + Cys-Gly ⇌ Glycine + L-Cysteine in the cytosol. L-cysteinylglycine dipeptidase (EC 3.4.11.1, 3.4.11.2, 3.4.11.23), encoded by 33959_._305_._peg_._1047 or 33959_._305_._peg_._1374.
- L-Glutamate + Cys-Gly → H2O + GSH in the cytosol. glutathione gamma-glutamylaminopeptidase (EC 2.3.2.2, 3.4.19.13), no gene assigned.
- 2 GSH + H2S2O3 ⇌ H+ + Sulfite + Oxidized glutathione + H2S in the cytosol. Thiosulfate:thiol sulfurtransferase (EC 2.8.1.3), encoded by 33959_._305_._peg_._340.